# Cardiolipin Biosynthesis CL(a-13:0/i-24:0/i-18:0/a-21:0) (SMP0049019, PW049927)

Organism: Homo sapiens
Category: Disease

## Steps
1. NADH + Dihydroxyacetone phosphate + Hydrogen Ion => NAD + Glycerol 3-phosphate; catalyst: Glycerol-3-phosphate dehydrogenase [NAD(+)], cytoplasmic (GPD1)
2. Anteisotridecanoyl-CoA + Glycerol 3-phosphate => Coenzyme A + LPA(a-13:0/0:0); catalyst: Glycerol-3-phosphate acyltransferase 1, mitochondrial (GPAM)
3. Isotetracosanoyl-CoA + LPA(a-13:0/0:0) => Coenzyme A + PA(a-13:0/i-24:0); catalyst: 1-acyl-sn-glycerol-3-phosphate acyltransferase epsilon (AGPAT5)
4. PA(a-13:0/i-24:0) + Cytidine triphosphate => CDP-DG(a-13:0/i-24:0) + Pyrophosphate; catalyst: Phosphatidate cytidylyltransferase 2 (CDS2); EC 2.7.7.41
5. CDP-DG(a-13:0/i-24:0) + Glycerol 3-phosphate => Cytidine monophosphate + PGP(a-13:0/i-24:0); catalyst: CDP-diacylglycerol--glycerol-3-phosphate 3-phosphatidyltransferase, mitochondrial (PGS1); EC 2.7.8.5
6. Water + PGP(a-13:0/i-24:0) => PG(a-13:0/i-24:0) + Phosphate; catalyst: Phosphatidylglycerophosphatase and protein-tyrosine phosphatase 1 (PTPMT1)
7. CDP-DG(i-18:0/a-21:0) + PG(a-13:0/i-24:0) => Cytidine monophosphate + CL(a-13:0/i-24:0/i-18:0/a-21:0); catalyst: Cardiolipin synthase (CRLS1)

## Linked pathways
Glycolysis via Dihydroxyacetone phosphate

## Proteins
Phosphatidate cytidylyltransferase 2 (CDS2, O95674); Cardiolipin synthase (CRLS1, Q9UJA2); CDP-diacylglycerol--glycerol-3-phosphate 3-phosphatidyltransferase, mitochondrial (PGS1, Q32NB8); Glycerol-3-phosphate acyltransferase 1, mitochondrial (GPAM, Q9HCL2); Glycerol-3-phosphate dehydrogenase [NAD(+)], cytoplasmic (GPD1, P21695); Phosphatidylglycerophosphatase and protein-tyrosine phosphatase 1 (PTPMT1, Q8WUK0); 1-acyl-sn-glycerol-3-phosphate acyltransferase epsilon (AGPAT5, Q9NUQ2)

## Metabolites
Anteisotridecanoyl-CoA; CDP-DG(a-13:0/i-24:0); CDP-DG(i-18:0/a-21:0); CL(a-13:0/i-24:0/i-18:0/a-21:0); Coenzyme A; Cytidine monophosphate; Cytidine triphosphate; Dihydroxyacetone phosphate; Glycerol 3-phosphate; Hydrogen Ion; Isotetracosanoyl-CoA; LPA(a-13:0/0:0); NAD; NADH; PA(a-13:0/i-24:0); PG(a-13:0/i-24:0); PGP(a-13:0/i-24:0); Phosphate; Pyrophosphate; Water

## Description
Cardiolipin (CL) is an important component of the inner mitochondrial membrane where it constitutes about 20% of the total lipid composition. It is essential for the optimal function of numerous enzymes that are involved in mitochondrial energy metabolism. (Wikipedia) Cardiolipin biosynthesis occurs mainly in the mitochondria, but there also exists an alternative synthesis route for CDP-diacylglycerol that takes place in the endoplasmic reticulum. This second route may supplement this pathway. All membrane-localized enzymes are coloured dark green in the image. First, dihydroxyacetone phosphate (or glycerone phosphate) from glycolysis is used by the cytosolic enzyme glycerol-3-phosphate dehydrogenase [NAD(+)] to synthesize sn-glycerol 3-phosphate. Second, the mitochondrial outer membrane enzyme glycerol-3-phosphate acyltransferase esterifies an acyl-group to the sn-1 position of sn-glycerol 3-phosphate to form 1-acyl-sn-glycerol 3-phosphate (lysophosphatidic acid or LPA). Third, the enzyme 1-acyl-sn-glycerol-3-phosphate acyltransferase converts LPA into phosphatidic acid (PA or 1,2-diacyl-sn-glycerol 3-phosphate) by esterifying an acyl-group to the sn-2 position of the glycerol backbone. PA is then transferred to the inner mitochondrial membrane to continue cardiolipin synthesis. Fourth, magnesium-dependent phosphatidate cytidylyltransferase catalyzes the conversion of PA into CDP-diacylglycerol. Fifth, CDP-diacylglycerol--glycerol-3-phosphate 3-phosphatidyltransferase synthesizes phosphatidylglycerophosphate (PGP). Sixth, phosphatidylglycerophosphatase and protein-tyrosine phosphatase dephosphorylates PGP to form phosphatidylglycerol (PG). Last, cardiolipin synthase catalyzes the synthesis of cardiolipin by transferring a phosphatidyl group from a second CDP-diacylglycerol to PG. It requires a divalent metal cation cofactor. Newly synthesized cardiolipins undergo remodeling, a process carried out by the enzyme tafazzin. A mutated tafazzin gene disrupts this post-synthetic remodeling and causes Barth syndrome (BTHS), an X-linked human disease (PMID: 16973164). BTHS patients seem to lack acyl specificity and consequently, many potential cardiolipin species can exist (PMID: 16226238).

## References
PMID 16678169, PMID 21173190, PMID 22409430, PMID 18238778, PMID 16460752, PMID 24549054, PMID 7772607, PMID 14702039, PMID 17974005